Organism: Bos taurus
Category: Metabolite Pathway / Metabolic
Propagated by homology from SMP0037079

## Reactions among these elements
1. Dihydroxyacetone phosphate + NADH => Glycerol 3-phosphate + NAD; enzyme: Glycerol-3-phosphate dehydrogenase [NAD(+)], cytoplasmic (GPD1)
2. Nervonoyl-CoA + Glycerol 3-phosphate => Coenzyme A + LysoPA(24:1(15Z)/0:0); enzyme: Glycerol-3-phosphate acyltransferase (GNPAT)
3. LysoPA(24:1(15Z)/0:0) + cis-Vaccenoyl-CoA => Coenzyme A + PA(24:1(15Z)/18:1(11Z)); enzyme: 1-Acyl-sn-glycerol-3-phosphate acyltransferase
4. PA(24:1(15Z)/18:1(11Z)) + Water => DG(24:1(15Z)/18:1(11Z)/0:0) + Phosphate; enzyme: Phosphatidate phosphatase
5. DG(24:1(15Z)/18:1(11Z)/0:0) + Eicosadienoyl-CoA => TG(24:1(15Z)/18:1(11Z)/20:2(11Z,14Z)) + Coenzyme A; enzyme: Diacylglycerol O-acyltransferase

## Proteins
Glycerol-3-phosphate dehydrogenase [NAD(+)], cytoplasmic (GPD1, Q5EA88)

## Metabolites
cis-Vaccenoyl-CoA; Coenzyme A; DG(24:1(15Z)/18:1(11Z)/0:0); Dihydroxyacetone phosphate; Eicosadienoyl-CoA; Glycerol 3-phosphate; Hydrogen Ion; LysoPA(24:1(15Z)/0:0); NAD; NADH; Nervonoyl-CoA; PA(24:1(15Z)/18:1(11Z)); Phosphate; TG(24:1(15Z)/18:1(11Z)/20:2(11Z,14Z)); Water

## Description
A triglyceride (TG, triacylglycerol, TAG, or triacylglyceride) is an ester derived from glycerol and three fatty acids. Triglycerides are the main constituents of body fat in humans and other animals, as well as vegetable fat. They are also present in the blood to enable the bidirectional transference of adipose fat and blood glucose from the liver, and are a major component of human skin oils. (Wikipedia) De novo biosynthesis of triglycerides is also known as the phosphatidic acid pathway, and it is mainly associated with the liver and adipose tissue. All membrane-localized enzymes are coloured dark green in the image. First, dihydroxyacetone phosphate (or glycerone phosphate) from glycolysis is used by the cytosolic enzyme glycerol-3-phosphate dehydrogenase [NAD(+)] to synthesize sn-glycerol 3-phosphate. Second, the mitochondrial outer membrane enzyme glycerol-3-phosphate acyltransferase esterifies an acyl-group to the sn-1 position of sn-glycerol 3-phosphate to form 1-acyl-sn-glycerol 3-phosphate (lysophosphatidic acid or LPA). The next three steps are localized to the endoplasmic reticulum membrane. The enzyme 1-acyl-sn-glycerol-3-phosphate acyltransferase converts LPA into phosphatidic acid (1,2-diacyl-sn-glycerol 3-phosphate) by esterifying an acyl-group to the sn-2 position of the glycerol backbone. Next, magnesium-dependent phosphatidate phosphatase catalyzes the conversion of phosphatidic acid into diacylglycerol. Last, the enzyme diacylglycerol O-acyltransferase synthesizes triacylglycerol from diacylglycerol and a fatty acyl-CoA.

## References
PMID 16305752, PMID 16276094, PMID 11860120, PMID 19393038, PMID 11827942, PMID 12077321

Pathway: De Novo Triacylglycerol Biosynthesis TG(24:1(15Z)/18:1(11Z)/20:2(11Z,14Z)) (SMP0161961)